L-glutamine biosynthesis I in an organism or community that the file does not name
Subsystem of GCA_001729785.1 (dienerlab/2026_strain_course), a genome-scale metabolic model of an organism or community that the file does not name. It holds 3 reactions and 1 gene.

1. L-Glutamate:ammonia ligase (ADP-forming) (rxn00187_c0), EC 6.3.1.2
   NH3 + ATP + L-Glutamate -> Phosphate + H+ + ADP + L-Glutamine  (cytosol)
   Genes: CP017183_1_4264

2. glutamine synthetase, putative (rxn31278_c0), EC 6.3.1.2
   NH3 + ATP + Undecaprenyl-diphospho-N-acetylmuramoyl-(N-acetylglucosamine)-L-alanyl-D-glutamyl-L-lysyl-D-alanyl-D-alanine -> Phosphate + H+ + ADP + Undecaprenyl-diphospho-N-acetylmuramoyl-(N-acetylglucosamine)-L-alanyl-D-glutaminyl-L-lysyl-D-alanyl-D-alanine  (cytosol)
   Genes: CP017183_1_4264

3. glutamine synthetase, putative (rxn31279_c0), EC 6.3.1.2
   NH3 + ATP + Undecaprenyl-diphospho-N-acetylmuramoyl--N-acetylglucosamine-L-ala-D-glu-meso-2-6-diaminopimeloyl-D-ala-D-ala -> Phosphate + H+ + ADP + Undecaprenyl-diphospho-N-acetylmuramoyl-(N-acetylglucosamine)-L-alanyl-D-glutaminyl-meso-2,6-diaminopimeloyl-D-alanyl-D-alanine  (cytosol)
   Genes: CP017183_1_4264